EMBL GEMs Merdibacter massiliensis Marseille P3254: Nucleotides and nucleic acids
Organism: Merdibacter massiliensis Marseille P3254
6 reactions and 2 genes.
The model file names no subsystems; reactions are grouped by the subsystem or pathway that their identifiers have in BiGG, VMH, KEGG or MetaCyc, so a group may be only a fragment of its pathway.

reaction | equation | compartment | EC | gene rule | PMID
NAD kinase  GTP | GTP + NAD+ => GDP + H+ + NADP+ | cytosol | 2.7.1.23 | WP_075877620.1 | -
NAD kinase  dATP | DATP + NAD+ => DADP + H+ + NADP+ | cytosol | 2.7.1.23 | WP_075877620.1 | -
NAD kinase  dGTP | DGTP + NAD+ => DGDP + H+ + NADP+ | cytosol | 2.7.1.23 | WP_075877620.1 | -
NAD kinase  dCTP | DCTP + NAD+ => DCDP + H+ + NADP+ | cytosol | 2.7.1.23 | WP_075877620.1 | -
NAD kinase  dTTP | DTTP + NAD+ => DTDP + H+ + NADP+ | cytosol | 2.7.1.23 | WP_075877620.1 | -
Phosphoribosylaminoimidazole synthetase | ATP + 2-(Formamido)-N1-(5-phospho-D-ribosyl)acetamidine => ADP + 5-amino-1-(5-phospho-D-ribosyl)imidazole + H+ + Phosphate | cytosol | 6.3.3.1 | WP_075877318.1 | -